Metabolic pathways - Aquabacter sp. L1I39 (part 8 of 8)
KEGG pathway aqi01100
Organism: Aquabacter sp. L1I39 (Prokaryotes > Bacteria > Alphaproteobacteria > Aquabacter)
Derived from the reference map by orthology, which does not show that the pathway is active here.

Further reactions
* Nitroalkane <=> Nitrite. Ethylnitronate + Oxygen + Reduced FMN <=> Acetaldehyde + Nitrite + FMN + H2O (R00025, EC 1.13.12.16). Catalysed by nitronate monooxygenase: J5J86_01310, J5J86_04550, J5J86_11560, J5J86_14655.
* (R)-Malate <=> Pyruvate. (R)-Malate + NAD+ <=> Pyruvate + CO2 + NADH + H+ (R00215, EC 1.1.1.83). Catalysed by tartrate dehydrogenase/decarboxylase / D-malate dehydrogenase: J5J86_08315, J5J86_15030.
* 4-Carboxy-4-hydroxy-2-oxoadipate <=> Oxaloacetate. 4-Carboxy-4-hydroxy-2-oxoadipate <=> Oxaloacetate + Pyruvate (R00350, EC 4.1.3.17). Catalysed by 4-hydroxy-4-methyl-2-oxoglutarate aldolase: J5J86_07005, J5J86_18065.
* 4-Hydroxy-2-oxoglutarate <=> Glyoxylate. 4-Hydroxy-2-oxoglutarate <=> Pyruvate + Glyoxylate (R00470, EC 4.1.3.42). Catalysed by 2-dehydro-3-deoxyphosphogluconate aldolase / (4S)-4-hydroxy-2-oxoglutarate aldolase: eda.
* L-Asparagine <=> L-Aspartate. L-Asparagine + H2O <=> L-Aspartate + Ammonia (R00485, EC 3.5.1.1). Catalysed by L-asparaginase: J5J86_08300.
* Nitrile <=> Ammonia. Nitrile + 2 H2O <=> Carboxylate + Ammonia (R00540, EC 3.5.5.1). Catalysed by nitrilase: J5J86_03610, J5J86_10285, J5J86_18020.
* L-Asparagine <=> L-Aspartate. ATP + L-Aspartate + L-Glutamine + H2O <=> AMP + Diphosphate + L-Asparagine + L-Glutamate (R00578, EC 6.3.5.4). Catalysed by asparagine synthase (glutamine-hydrolysing): J5J86_22590.
* ITP <=> IMP. ITP + H2O <=> IMP + Diphosphate (R00720, EC 3.6.1.66). Catalysed by XTP/dITP diphosphohydrolase: rdgB; nucleoside triphosphate diphosphatase: mazG.
* ITP <=> IDP. ATP + IDP <=> ADP + ITP (R00722, EC 2.7.4.6). Catalysed by nucleoside-diphosphate kinase: ndk.
* Ethanol <=> Acetaldehyde. Ethanol + NAD+ <=> Acetaldehyde + NADH + H+ (R00754, EC 1.1.1.1). Catalysed by S-(hydroxymethyl)glutathione dehydrogenase / alcohol dehydrogenase: J5J86_12475; alcohol dehydrogenase, propanol-preferring: adhP, J5J86_19340.
* Dolichyl phosphate D-mannose <=> GDP-mannose + Dolichyl phosphate. GDP-mannose + Dolichyl phosphate <=> GDP + Dolichyl phosphate D-mannose (R01009, EC 2.4.1.83). Catalysed by dolichol-phosphate mannosyltransferase: J5J86_00045.
* ADP-ribose <=> D-Ribose 5-phosphate. ADP-ribose + H2O <=> AMP + D-Ribose 5-phosphate (R01054, EC 3.6.1.13, 3.6.1.-). Catalysed by ADP-ribose diphosphatase: J5J86_07270.
* O-Acetyl-L-homoserine <=> L-Homocysteine. O-Acetyl-L-homoserine + Hydrogen sulfide <=> L-Homocysteine + Acetate (R01287, EC 2.5.1.49). Catalysed by O-acetylhomoserine (thiol)-lyase: J5J86_17020.
* Acyl-[acyl-carrier protein] <=> trans-2,3-Dehydroacyl-[acyl-carrier protein]. Acyl-[acyl-carrier protein] + NADP+ <=> trans-2,3-Dehydroacyl-[acyl-carrier protein] + NADPH + H+ (R01404, EC 1.3.1.10). Catalysed by enoyl-[acyl-carrier protein] reductase I: fabI.
* 5-Methylcytosine <=> Thymine. 5-Methylcytosine + H2O <=> Thymine + Ammonia (R01411, EC 3.5.4.1). Catalysed by cytosine/creatinine deaminase: J5J86_03680.
* D-Xylonate <=> 2-Dehydro-3-deoxy-D-xylonate. D-Xylonate <=> 2-Dehydro-3-deoxy-D-xylonate + H2O (R02429, EC 4.2.1.82). Catalysed by xylonate dehydratase: J5J86_01480.
* Cob(I)alamin <=> Cobamide coenzyme. ATP + Cob(I)alamin <=> Triphosphate + Cobamide coenzyme (R01492, EC 2.5.1.17). Catalysed by cob(I)alamin adenosyltransferase: J5J86_08095; cob(I)alamin adenosyltransferase: cobO.
* Deoxycytidine <=> dCMP. dCMP + H2O <=> Deoxycytidine + Orthophosphate (R01664, EC 3.1.3.5, 3.1.3.89). Catalysed by 5'/3'-nucleotidase: surE; 5'-nucleotidase: J5J86_18895.
* Pyridoxal <=> Pyridoxamine. Pyridoxamine + H2O + Oxygen <=> Pyridoxal + Ammonia + Hydrogen peroxide (R01710, EC 1.4.3.5). Catalysed by pyridoxamine 5'-phosphate oxidase: pdxH.
* Pyridoxal <=> Pyridoxine. Pyridoxine + Oxygen <=> Pyridoxal + Hydrogen peroxide (R01711, EC 1.4.3.5). Catalysed by pyridoxamine 5'-phosphate oxidase: pdxH.
* (R)-S-Lactoylglutathione <=> (R)-Lactate. (R)-S-Lactoylglutathione + H2O <=> Glutathione + (R)-Lactate (R01736, EC 3.1.2.6). Catalysed by hydroxyacylglutathione hydrolase: J5J86_02190, gloB (J5J86_11480).
* O-Acetyl-L-homoserine <=> L-Homoserine. Acetyl-CoA + L-Homoserine <=> CoA + O-Acetyl-L-homoserine (R01776, EC 2.3.1.31). Catalysed by homoserine O-succinyltransferase/O-acetyltransferase: J5J86_23125.
* O-Acetyl-L-homoserine <=> L-Homocysteine. O-Acetyl-L-homoserine + Thiosulfate + Thioredoxin + H+ <=> L-Homocysteine + Sulfite + Thioredoxin disulfide + Acetate (R02026). Catalysed by cystathionine gamma-synthase: J5J86_14580; O-acetylhomoserine (thiol)-lyase: J5J86_17020.
* Imidazole-4-acetaldehyde <=> Imidazole-4-acetate. Imidazole-4-acetaldehyde + NAD+ + H2O <=> Imidazole-4-acetate + NADH + H+ (R04065, EC 1.2.1.3). Catalysed by aldehyde dehydrogenase (NAD+): J5J86_10490, J5J86_17935.
* N-Methylhistamine <=> Methylimidazole acetaldehyde. N-Methylhistamine + H2O + Oxygen <=> Methylimidazole acetaldehyde + Ammonia + Hydrogen peroxide (R04674, EC 1.4.3.4). Catalysed by monoamine oxidase: J5J86_07045.
* (S)-Lactaldehyde <=> Methylglyoxal. (S)-Lactaldehyde + NAD+ <=> Methylglyoxal + NADH + H+ (R10715, EC 1.1.1.6). Catalysed by glycerol dehydrogenase: J5J86_00530.
* Nicotinamide-beta-riboside <=> Nicotinamide D-ribonucleotide. Nicotinamide D-ribonucleotide + H2O <=> Nicotinamide-beta-riboside + Orthophosphate (R02323, EC 3.1.3.5). Catalysed by 5'/3'-nucleotidase: surE.
* Nicotinamide D-ribonucleotide <=> NAD+. NAD+ + H2O <=> AMP + Nicotinamide D-ribonucleotide (R00103, EC 3.6.1.22, 3.6.1.9). Catalysed by NAD+ diphosphatase: nudC; nucleoside triphosphate diphosphatase: mazG.
* Nicotinamide D-ribonucleotide <=> NAD+. ATP + Nicotinamide D-ribonucleotide <=> Diphosphate + NAD+ (R00137, EC 2.7.7.18). Catalysed by nicotinate-nucleotide adenylyltransferase: J5J86_14375.
* Nicotinamide D-ribonucleotide <=> Nicotinate D-ribonucleotide. Nicotinamide D-ribonucleotide + H2O <=> Nicotinate D-ribonucleotide + Ammonia (R02322, EC 3.5.1.42). Catalysed by nicotinamide-nucleotide amidase: J5J86_12300.
* L-Rhamnonate <=> 2-Dehydro-3-deoxy-L-rhamnonate. L-Rhamnonate <=> 2-Dehydro-3-deoxy-L-rhamnonate + H2O (R03774, EC 4.2.1.90). Catalysed by L-rhamnonate dehydratase: rhmD (J5J86_14725).
* 2-Dehydro-3-deoxy-L-rhamnonate <=> 2,4-Diketo-3-deoxy-L-fuconate. 2-Dehydro-3-deoxy-L-rhamnonate + NAD+ <=> 2,4-Diketo-3-deoxy-L-fuconate + NADH + H+ (R11339, EC 1.1.1.401). Catalysed by 2-dehydro-3-deoxy-L-rhamnonate dehydrogenase (NAD+): J5J86_02600, J5J86_11530, J5J86_14735.
* 2,4-Diketo-3-deoxy-L-fuconate <=> (S)-Lactate. 2,4-Diketo-3-deoxy-L-fuconate + H2O <=> (S)-Lactate + Pyruvate (R10691, EC 3.7.1.26). Catalysed by 2,4-didehydro-3-deoxy-L-rhamnonate hydrolase: J5J86_02605, J5J86_14740.
* Deoxyuridine <=> dUMP. dUMP + H2O <=> Deoxyuridine + Orthophosphate (R02102, EC 3.1.3.5, 3.1.3.89). Catalysed by 5'/3'-nucleotidase: surE; 5'-nucleotidase: J5J86_18895.
* (R)-Lactaldehyde <=> Methylglyoxal. (R)-Lactaldehyde + NAD+ <=> Methylglyoxal + NADH + H+ (R02527, EC 1.1.1.79). Catalysed by glyoxylate/hydroxypyruvate reductase: J5J86_16360.
* (R)-S-Lactoylglutathione <=> Methylglyoxal. (R)-S-Lactoylglutathione <=> Glutathione + Methylglyoxal (R02530, EC 4.4.1.5). Catalysed by lactoylglutathione lyase: gloA (J5J86_10120).
* beta-D-Fructose 6-phosphate <=> alpha-D-Glucose 6-phosphate. alpha-D-Glucose 6-phosphate <=> beta-D-Fructose 6-phosphate (R02740, EC 5.3.1.9). Catalysed by glucose-6-phosphate isomerase: pgi.
* 3-Oxoacyl-[acyl-carrier protein] <=> (3R)-3-Hydroxyacyl-[acyl-carrier protein]. (3R)-3-Hydroxyacyl-[acyl-carrier protein] + NADP+ <=> 3-Oxoacyl-[acyl-carrier protein] + NADPH + H+ (R02767, EC 1.1.1.100). Catalysed by 3-oxoacyl-[acyl-carrier protein] reductase: J5J86_00525, J5J86_04180, fabG, J5J86_10495, J5J86_12590, J5J86_14770, J5J86_15765, J5J86_18705, J5J86_19665.
* (3R)-3-Hydroxyacyl-[acyl-carrier protein] <=> trans-2,3-Dehydroacyl-[acyl-carrier protein]. (3R)-3-Hydroxyacyl-[acyl-carrier protein] <=> trans-2,3-Dehydroacyl-[acyl-carrier protein] + H2O (R10208, EC 4.2.1.59). Catalysed by 3-hydroxyacyl-[acyl-carrier protein] dehydratase / trans-2-decenoyl-[acyl-carrier protein] isomerase: fabA; 3-hydroxyacyl-[acyl-carrier-protein] dehydratase: J5J86_12605, fabZ.
* UDP-N-acetylmuramoyl-L-alanine <=> UDP-N-acetylmuramoyl-L-alanyl-D-glutamate. ATP + UDP-N-acetylmuramoyl-L-alanine + D-Glutamate <=> ADP + Orthophosphate + UDP-N-acetylmuramoyl-L-alanyl-D-glutamate (R02783, EC 6.3.2.9). Catalysed by UDP-N-acetylmuramoylalanine--D-glutamate ligase: J5J86_07370.
* UDP-N-acetylmuramoyl-L-alanyl-gamma-D-glutamyl-L-lysine <=> UDPMurNAc(oyl-L-Ala-D-gamma-Glu-L-Lys-D-Ala-D-Ala). ATP + UDP-N-acetylmuramoyl-L-alanyl-gamma-D-glutamyl-L-lysine + D-Alanyl-D-alanine <=> ADP + Orthophosphate + UDPMurNAc(oyl-L-Ala-D-gamma-Glu-L-Lys-D-Ala-D-Ala) (R04573, EC 6.3.2.10). Catalysed by UDP-N-acetylmuramoyl-tripeptide--D-alanyl-D-alanine ligase: J5J86_07405.
* UDPMurNAc(oyl-L-Ala-D-gamma-Glu-L-Lys-D-Ala-D-Ala) <=> MurAc(oyl-L-Ala-D-gamma-Glu-L-Lys-D-Ala-D-Ala)-diphospho-undecaprenol. UDPMurNAc(oyl-L-Ala-D-gamma-Glu-L-Lys-D-Ala-D-Ala) + di-trans,poly-cis-Undecaprenyl phosphate <=> UMP + MurAc(oyl-L-Ala-D-gamma-Glu-L-Lys-D-Ala-D-Ala)-diphospho-undecaprenol (R05629, EC 2.7.8.13). Catalysed by phospho-N-acetylmuramoyl-pentapeptide-transferase: J5J86_07400.
* MurAc(oyl-L-Ala-D-gamma-Glu-L-Lys-D-Ala-D-Ala)-diphospho-undecaprenol <=> Undecaprenyl-diphospho-N-acetylmuramoyl-(N-acetylglucosamine)-L-alanyl-gamma-D-glutamyl-L-lysyl-D-alanyl-D-alanine. MurAc(oyl-L-Ala-D-gamma-Glu-L-Lys-D-Ala-D-Ala)-diphospho-undecaprenol + UDP-N-acetyl-alpha-D-glucosamine <=> Undecaprenyl-diphospho-N-acetylmuramoyl-(N-acetylglucosamine)-L-alanyl-gamma-D-glutamyl-L-lysyl-D-alanyl-D-alanine + UDP (R05662, EC 2.4.1.227). Catalysed by UDP-N-acetylglucosamine--N-acetylmuramyl-(pentapeptide) pyrophosphoryl-undecaprenol N-acetylglucosamine transferase: murG.
* XTP <=> Xanthosine 5'-phosphate. XTP + H2O <=> Xanthosine 5'-phosphate + Diphosphate (R02720, EC 3.6.1.66). Catalysed by XTP/dITP diphosphohydrolase: rdgB.
* 5-Hydroxyindoleacetaldehyde <=> Serotonin. Serotonin + H2O + Oxygen <=> 5-Hydroxyindoleacetaldehyde + Ammonia + Hydrogen peroxide (R02908, EC 1.4.3.4). Catalysed by monoamine oxidase: J5J86_07045.
* Pantetheine <=> Pantetheine 4'-phosphate. ATP + Pantetheine <=> ADP + Pantetheine 4'-phosphate (R02971, EC 2.7.1.33). Catalysed by type I pantothenate kinase: J5J86_19060.
* UDP-N-acetylmuramoyl-L-alanine <=> UDP-N-acetylmuramate. ATP + UDP-N-acetylmuramate + L-Alanine <=> ADP + Orthophosphate + UDP-N-acetylmuramoyl-L-alanine (R03193, EC 6.3.2.8). Catalysed by UDP-N-acetylmuramate--alanine ligase: J5J86_18330.
* O-Acetyl-L-homoserine <=> L-Cystathionine. O-Acetyl-L-homoserine + L-Cysteine <=> L-Cystathionine + Acetate (R03217, EC 2.5.1.48). Catalysed by cystathionine gamma-synthase: J5J86_14580.
* 4-Trimethylammoniobutanal <=> 4-Trimethylammoniobutanoate. 4-Trimethylammoniobutanal + NAD+ + H2O <=> 4-Trimethylammoniobutanoate + NADH + H+ (R03283, EC 1.2.1.3). Catalysed by aldehyde dehydrogenase (NAD+): J5J86_10490, J5J86_17935.
* 3-Hydroxyphenylacetate <=> 3,4-Dihydroxyphenylacetate. 3-Hydroxyphenylacetate + Oxygen + NADH + H+ <=> 3,4-Dihydroxyphenylacetate + NAD+ + H2O (R03299, EC 1.14.14.9). Catalysed by 4-hydroxyphenylacetate 3-monooxygenase: J5J86_09760, J5J86_14865.
* 2-Carboxy-2,5-dihydro-5-oxofuran-2-acetate <=> 2-Oxo-2,3-dihydrofuran-5-acetate. 2-Carboxy-2,5-dihydro-5-oxofuran-2-acetate <=> 2-Oxo-2,3-dihydrofuran-5-acetate + CO2 (R03470, EC 4.1.1.44). Catalysed by 4-carboxymuconolactone decarboxylase: J5J86_11705, J5J86_14665.
* 2',3'-Cyclic AMP <=> 3'-AMP. 2',3'-Cyclic AMP + H2O <=> 3'-AMP (R03537, EC 3.1.4.16). Catalysed by 2',3'-cyclic-nucleotide 2'-phosphodiesterase: J5J86_00210.
* 3'-AMP <=> Adenosine. 3'-AMP + H2O <=> Adenosine + Orthophosphate (R01562, EC 3.1.3.6). Catalysed by 5'/3'-nucleotidase: surE.
* 2',3'-Cyclic UMP <=> 3'-UMP. 2',3'-Cyclic UMP + H2O <=> 3'-UMP (R03538, EC 3.1.4.16). Catalysed by 2',3'-cyclic-nucleotide 2'-phosphodiesterase: J5J86_00210.
* 3'-UMP <=> Uridine. 3'-UMP + H2O <=> Uridine + Orthophosphate (R01877, EC 3.1.3.6). Catalysed by 5'/3'-nucleotidase: surE.
* Cyanate <=> Carbamate. Cyanate + H+ + HCO3- <=> CO2 + Carbamate (R03546, EC 4.2.1.104). Catalysed by cyanate lyase: cynS (J5J86_06420).
* Carbamate <=> Carbamoyl phosphate. ATP + Carbamate <=> ADP + Carbamoyl phosphate (R01395, EC 6.3.5.5). Catalysed by carbamoyl-phosphate synthase large subunit: carB; carbamoyl-phosphate synthase small subunit: carA.
* L-Selenocysteine <=> L-Alanine + Hydrogen selenide. L-Selenocysteine + Reduced acceptor <=> Hydrogen selenide + L-Alanine + Acceptor (R03599, EC 4.4.1.16). Catalysed by cysteine desulfurase / selenocysteine lyase: J5J86_22705.
* Hydrogen selenide <=> Selenophosphoric acid. ATP + Hydrogen selenide + H2O <=> AMP + Selenophosphoric acid + Orthophosphate (R03595, EC 2.7.9.3). Catalysed by selenide, water dikinase: selD (J5J86_09345).
* Selenophosphoric acid <=> L-Selenocysteinyl-tRNA(Sec). L-Seryl-tRNA(Sec) + Selenophosphoric acid <=> L-Selenocysteinyl-tRNA(Sec) + Orthophosphate (R08219, EC 2.9.1.1). Catalysed by L-seryl-tRNA(Ser) seleniumtransferase: J5J86_09385.
* Aminoacetone <=> Methylglyoxal. Aminoacetone + H2O + Oxygen <=> Methylglyoxal + Ammonia + Hydrogen peroxide (R02529, EC 1.4.3.4). Catalysed by monoamine oxidase: J5J86_07045.
* Phylloquinone <=> Phylloquinol. Phylloquinone + NADH + H+ <=> Phylloquinol + NAD+ (R03816, EC 1.6.5.2). Catalysed by NAD(P)H dehydrogenase (quinone): wrbA.
* Glutaminyl-tRNA <=> L-Glutamyl-tRNA(Gln). Glutaminyl-tRNA + L-Glutamate + Orthophosphate + ADP <=> L-Glutamyl-tRNA(Gln) + L-Glutamine + ATP + H2O (R03905, EC 6.3.5.7). Catalysed by aspartyl-tRNA(Asn)/glutamyl-tRNA(Gln) amidotransferase subunit A: J5J86_09770, gatA (J5J86_17550), J5J86_21640, J5J86_22235; aspartyl-tRNA(Asn)/glutamyl-tRNA(Gln) amidotransferase subunit B: gatB (J5J86_17565); aspartyl-tRNA(Asn)/glutamyl-tRNA(Gln) amidotransferase subunit C: gatC (J5J86_17545).
* 2',3'-Cyclic CMP <=> 3'-CMP. 2',3'-Cyclic CMP + H2O <=> 3'-CMP (R03929, EC 3.1.4.16). Catalysed by 2',3'-cyclic-nucleotide 2'-phosphodiesterase: J5J86_00210.
* 3'-CMP <=> Cytidine. 3'-CMP + H2O <=> Cytidine + Orthophosphate (R02370, EC 3.1.3.6). Catalysed by 5'/3'-nucleotidase: surE.
* 3-Hydroxyisovaleryl-CoA <=> 3-Methylcrotonyl-CoA. 3-Hydroxyisovaleryl-CoA <=> 3-Methylcrotonyl-CoA + H2O (R04137, EC 4.2.1.17). Catalysed by enoyl-CoA hydratase: J5J86_04835, J5J86_20955.
* (2S,3S)-3-Hydroxy-2-methylbutanoyl-CoA <=> 2-Methylbut-2-enoyl-CoA. (2S,3S)-3-Hydroxy-2-methylbutanoyl-CoA <=> 2-Methylbut-2-enoyl-CoA + H2O (R04204, EC 4.2.1.17). Catalysed by enoyl-CoA hydratase: J5J86_04835, J5J86_20955.
* 2-Methylbut-2-enoyl-CoA <=> (S)-2-Methylbutanoyl-CoA. (S)-2-Methylbutanoyl-CoA + Acceptor <=> 2-Methylbut-2-enoyl-CoA + Reduced acceptor (R03172, EC 1.3.8.1, 1.3.8.7). Catalysed by butyryl-CoA dehydrogenase: J5J86_19760; acyl-CoA dehydrogenase: J5J86_01055, J5J86_04910, J5J86_10620, J5J86_20845.
* 2-Pyrone-4,6-dicarboxylate <=> (1E)-4-Oxobut-1-ene-1,2,4-tricarboxylate. 2-Pyrone-4,6-dicarboxylate + H2O <=> (1E)-4-Oxobut-1-ene-1,2,4-tricarboxylate (R04277, EC 3.1.1.57). Catalysed by 2-pyrone-4,6-dicarboxylate lactonase: J5J86_07020, J5J86_07025.
* (1E)-4-Oxobut-1-ene-1,2,4-tricarboxylate <=> (1E,3E)-4-Hydroxybuta-1,3-diene-1,2,4-tricarboxylate (R07839, EC 5.3.2.8). Catalysed by 4-oxalomesaconate tautomerase: J5J86_07015.
* 4-Carboxy-4-hydroxy-2-oxoadipate <=> (1E)-4-Oxobut-1-ene-1,2,4-tricarboxylate. 4-Carboxy-4-hydroxy-2-oxoadipate <=> (1E)-4-Oxobut-1-ene-1,2,4-tricarboxylate + H2O (R04478, EC 4.2.1.83). Catalysed by 4-oxalomesaconate hydratase: J5J86_07010.
* Cortolone <=> Tetrahydrocortisone. Cortolone + NAD+ <=> Tetrahydrocortisone + NADH + H+ (R04831, EC 1.1.1.53). Catalysed by 3alpha(or 20beta)-hydroxysteroid dehydrogenase: J5J86_03350.
* Cortol <=> Urocortisol. Cortol + NAD+ <=> Urocortisol + NADH + H+ (R04834, EC 1.1.1.53). Catalysed by 3alpha(or 20beta)-hydroxysteroid dehydrogenase: J5J86_03350.
* Pregnanediol <=> Pregnanolone. Pregnanediol + NAD+ <=> Pregnanolone + NADH + H+ (R04847, EC 1.1.1.53). Catalysed by 3alpha(or 20beta)-hydroxysteroid dehydrogenase: J5J86_03350.
* 3-(3-Hydroxyphenyl)propanoic acid <=> 3-(2,3-Dihydroxyphenyl)propanoate. 3-(3-Hydroxyphenyl)propanoic acid + Oxygen + NADH + H+ <=> 3-(2,3-Dihydroxyphenyl)propanoate + H2O + NAD+ (R06786, EC 1.14.13.127). Catalysed by 3-(3-hydroxy-phenyl)propionate hydroxylase: J5J86_14460, J5J86_22345.
* Phenylpropanoate <=> cis-3-(Carboxy-ethyl)-3,5-cyclo-hexadiene-1,2-diol. Phenylpropanoate + Oxygen + NADH + H+ <=> cis-3-(Carboxy-ethyl)-3,5-cyclo-hexadiene-1,2-diol + NAD+ (R06782, EC 1.14.12.19). Catalysed by 3-phenylpropionate/trans-cinnamate dioxygenase ferredoxin reductase component: J5J86_14905.
* 5-Hydroxyindoleacetaldehyde <=> 5-Hydroxyindoleacetate. 5-Hydroxyindoleacetaldehyde + NAD+ + H2O <=> 5-Hydroxyindoleacetate + H+ + NADH (R04903, EC 1.2.1.3). Catalysed by aldehyde dehydrogenase (NAD+): J5J86_10490, J5J86_17935.
* 5-Hydroxykynurenamine <=> 4,6-Dihydroxyquinoline. 5-Hydroxykynurenamine + H2O + Oxygen <=> 4,6-Dihydroxyquinoline + Ammonia + Hydrogen peroxide + H2O (R04908, EC 1.4.3.4). Catalysed by monoamine oxidase: J5J86_07045.
* L-Selenocysteine <=> L-Selenocystathionine. O-Phosphorylhomoserine + L-Selenocysteine <=> L-Selenocystathionine + Orthophosphate (R04944, EC 2.5.1.48). Catalysed by cystathionine gamma-synthase: J5J86_14580.
* L-Selenocystathionine <=> Selenohomocysteine. L-Selenocystathionine + H2O <=> Selenohomocysteine + Ammonia + Pyruvate (R04941, EC 4.4.1.13). Catalysed by cysteine-S-conjugate beta-lyase: metC.
* Selenohomocysteine <=> L-Selenomethionine. Selenohomocysteine + 5-Methyltetrahydropteroyltri-L-glutamate <=> L-Selenomethionine + Tetrahydropteroyltri-L-glutamate (R09365, EC 2.1.1.13). Catalysed by 5-methyltetrahydrofolate--homocysteine methyltransferase: metH.
* L-Selenomethionine <=> Selenomethionyl-tRNA(Met). ATP + L-Selenomethionine + tRNA(Met) <=> AMP + Diphosphate + Selenomethionyl-tRNA(Met) (R04773, EC 6.1.1.10). Catalysed by methionyl-tRNA synthetase: J5J86_12985.
* L-Selenocysteine <=> L-Selenocystathionine. O-Succinyl-L-homoserine + L-Selenocysteine <=> L-Selenocystathionine + Succinate (R04946, EC 2.5.1.48). Catalysed by cystathionine gamma-synthase: J5J86_14580.
* 2',3'-Cyclic GMP <=> Guanosine 3'-phosphate. 2',3'-Cyclic GMP + H2O <=> Guanosine 3'-phosphate (R05135, EC 3.1.4.16). Catalysed by 2',3'-cyclic-nucleotide 2'-phosphodiesterase: J5J86_00210.
* Guanosine 3'-phosphate <=> Guanosine. Guanosine 3'-phosphate + H2O <=> Guanosine + Orthophosphate (R02148, EC 3.1.3.6). Catalysed by 5'/3'-nucleotidase: surE.
* trans-3-Chloroacrylic acid <=> trans-3-Chloroallyl aldehyde. trans-3-Chloroallyl aldehyde + H2O <=> trans-3-Chloroacrylic acid + 2 H+ (R05237, EC 1.2.1.3). Catalysed by aldehyde dehydrogenase (NAD+): J5J86_10490, J5J86_17935.
* trans-3-Chloroallyl aldehyde <=> trans-3-Chloro-2-propene-1-ol. trans-3-Chloro-2-propene-1-ol + NAD+ <=> trans-3-Chloroallyl aldehyde + NADH + H+ (R05233, EC 1.1.1.1). Catalysed by S-(hydroxymethyl)glutathione dehydrogenase / alcohol dehydrogenase: J5J86_12475; alcohol dehydrogenase, propanol-preferring: adhP, J5J86_19340.
* cis-3-Chloroacrylic acid <=> cis-3-Chloroallyl aldehyde. cis-3-Chloroallyl aldehyde + H2O <=> cis-3-Chloroacrylic acid + 2 H+ (R05238, EC 1.2.1.3). Catalysed by aldehyde dehydrogenase (NAD+): J5J86_10490, J5J86_17935.
* cis-3-Chloroallyl aldehyde <=> cis-3-Chloro-2-propene-1-ol. cis-3-Chloro-2-propene-1-ol + NAD+ <=> cis-3-Chloroallyl aldehyde + NADH + H+ (R05234, EC 1.1.1.1). Catalysed by S-(hydroxymethyl)glutathione dehydrogenase / alcohol dehydrogenase: J5J86_12475; alcohol dehydrogenase, propanol-preferring: adhP, J5J86_19340.
* Chloroacetic acid <=> Chloroacetaldehyde. Chloroacetaldehyde + NAD+ + H2O <=> Chloroacetic acid + NADH + H+ (R05286, EC 1.2.1.3). Catalysed by aldehyde dehydrogenase (NAD+): J5J86_10490, J5J86_17935.
* Chloroacetic acid <=> Glycolate. Chloroacetic acid + H2O <=> Glycolate + Hydrochloric acid (R05287, EC 3.8.1.2, 3.8.1.3). Catalysed by 2-haloacid dehalogenase: J5J86_05320, J5J86_16135; haloacetate dehalogenase: J5J86_08335, J5J86_08850.
* 2-Chloromaleylacetate <=> 2-Maleylacetate. 2-Chloromaleylacetate + NADH <=> 2-Maleylacetate + NAD+ + Cl- (R05355, EC 1.3.1.32). Catalysed by maleylacetate reductase: J5J86_10270.
* 4-Chlorocatechol <=> 5-Chloro-2-hydroxymuconic semialdehyde. 4-Chlorocatechol + Oxygen <=> 5-Chloro-2-hydroxymuconic semialdehyde (R05406, EC 1.13.11.2). Catalysed by catechol 2,3-dioxygenase: J5J86_17220.
* Cyanuric acid <=> 1-Carboxybiuret. Cyanuric acid + H2O <=> 1-Carboxybiuret (R12332, EC 3.5.2.15). Catalysed by cyanuric acid amidohydrolase: J5J86_04150.
* 1-Carboxybiuret <=> Urea-1,3-dicarboxylate. 1-Carboxybiuret + H2O <=> Urea-1,3-dicarboxylate + Ammonia (R12333, EC 3.5.1.131). Catalysed by 1-carboxybiuret hydrolase: J5J86_12285.
* Cobalt-precorrin 3 <=> Cobalt-precorrin 4. Cobalt-precorrin 3 + S-Adenosyl-L-methionine <=> Cobalt-precorrin 4 + S-Adenosyl-L-homocysteine (R05809, EC 2.1.1.131). Catalysed by precorrin-3B C17-methyltransferase / cobalt-factor III methyltransferase: cobJ.
* L-Allothreonine <=> Glycine. L-Allothreonine <=> Glycine + Acetaldehyde (R06171, EC 4.1.2.48). Catalysed by threonine aldolase: J5J86_01110.
* (R,R)-Tartaric acid <=> 2-Hydroxy-3-oxosuccinate. (R,R)-Tartaric acid + NAD+ <=> 2-Hydroxy-3-oxosuccinate + NADH + H+ (R06180, EC 1.1.1.93). Catalysed by tartrate dehydrogenase/decarboxylase / D-malate dehydrogenase: J5J86_08315, J5J86_15030.
* 2-Fluorobenzoate <=> 2-Fluorocyclohexadiene-cis,cis-1,2-diol-1-carboxylate. 2-Fluorobenzoate + NADH + H+ + Oxygen <=> 2-Fluorocyclohexadiene-cis,cis-1,2-diol-1-carboxylate + NAD+ (R08100, EC 1.14.12.10). Catalysed by benzoate/toluate 1,2-dioxygenase subunit alpha: J5J86_05670; benzoate/toluate 1,2-dioxygenase subunit beta: benB; benzoate/toluate 1,2-dioxygenase reductase component: J5J86_05660.
* 3-Fluorobenzoate <=> 5-Fluorocyclohexadiene-cis,cis-1,2-diol-1-carboxylate. 3-Fluorobenzoate + NADH + H+ + Oxygen <=> 5-Fluorocyclohexadiene-cis,cis-1,2-diol-1-carboxylate + NAD+ (R08109, EC 1.14.12.10). Catalysed by benzoate/toluate 1,2-dioxygenase subunit alpha: J5J86_05670; benzoate/toluate 1,2-dioxygenase subunit beta: benB; benzoate/toluate 1,2-dioxygenase reductase component: J5J86_05660.
* 5-Fluorocyclohexadiene-cis,cis-1,2-diol-1-carboxylate <=> 4-Fluorocatechol. 5-Fluorocyclohexadiene-cis,cis-1,2-diol-1-carboxylate + NAD+ <=> 4-Fluorocatechol + NADH + CO2 + H+ (R08112, EC 1.3.1.25). Catalysed by dihydroxycyclohexadiene carboxylate dehydrogenase: J5J86_05655.
* 4-Fluorocatechol <=> 3-Fluoro-cis,cis-muconate. 4-Fluorocatechol + Oxygen <=> 3-Fluoro-cis,cis-muconate (R08115, EC 1.13.11.1). Catalysed by catechol 1,2-dioxygenase: catA.
* 3-Fluoro-cis,cis-muconate <=> 4-Fluoromuconolactone (R08116, EC 5.5.1.1). Catalysed by muconate cycloisomerase: J5J86_05680.
* 4-Fluorobenzoate <=> 4-Fluorocyclohexadiene-cis,cis-1,2-diol-1-carboxylate. 4-Fluorobenzoate + NADH + H+ + Oxygen <=> 4-Fluorocyclohexadiene-cis,cis-1,2-diol-1-carboxylate + NAD+ (R08110, EC 1.14.12.10). Catalysed by benzoate/toluate 1,2-dioxygenase subunit alpha: J5J86_05670; benzoate/toluate 1,2-dioxygenase subunit beta: benB; benzoate/toluate 1,2-dioxygenase reductase component: J5J86_05660.
* 4-Fluorocyclohexadiene-cis,cis-1,2-diol-1-carboxylate <=> 4-Fluorocatechol. 4-Fluorocyclohexadiene-cis,cis-1,2-diol-1-carboxylate + NAD+ <=> 4-Fluorocatechol + NADH + CO2 + H+ (R08113, EC 1.3.1.25). Catalysed by dihydroxycyclohexadiene carboxylate dehydrogenase: J5J86_05655.
* 2-Furoyl-CoA <=> S-(5-Hydroxy-2-furoyl)-CoA. 2-Furoyl-CoA + Acceptor + H2O <=> S-(5-Hydroxy-2-furoyl)-CoA + Reduced acceptor (R02987, EC 1.3.99.8). Catalysed by 2-furoyl-CoA dehydrogenase FAD binding subunit: J5J86_15495.
* 2-Dehydro-3-deoxy-L-fuconate <=> 2,4-Diketo-3-deoxy-L-fuconate. 2-Dehydro-3-deoxy-L-fuconate + NAD+ <=> 2,4-Diketo-3-deoxy-L-fuconate + NADH + H+ (R10690, EC 1.1.1.434). Catalysed by 2-dehydro-3-deoxy-L-fuconate 4-dehydrogenase: J5J86_01490.
* Propane-1,2-diol <=> Hydroxyacetone. Propane-1,2-diol + NAD+ <=> Hydroxyacetone + NADH + H+ (R10717, EC 1.1.1.6). Catalysed by glycerol dehydrogenase: J5J86_00530.
* L-Allothreonine <=> L-2-Amino-3-oxobutanoic acid. L-Allothreonine + NADP+ <=> L-2-Amino-3-oxobutanoic acid + NADPH + H+ (R10851, EC 1.1.1.381). Catalysed by 3-hydroxy acid dehydrogenase / malonic semialdehyde reductase: J5J86_14710.
* (S)-2-Aminobutanoate <=> 2-Oxobutanoate. (S)-2-Aminobutanoate + 2-Oxoglutarate <=> 2-Oxobutanoate + L-Glutamate (R10991, EC 2.6.1.42). Catalysed by branched-chain amino acid aminotransferase: J5J86_16020, J5J86_17375.
* (S)-2-Aminobutanoate <=> gamma-L-Glutamyl-L-2-aminobutyrate. ATP + L-Glutamate + (S)-2-Aminobutanoate <=> ADP + Orthophosphate + gamma-L-Glutamyl-L-2-aminobutyrate (R10993, EC 6.3.2.2). Catalysed by glutamate---cysteine ligase: J5J86_13120.
* gamma-L-Glutamyl-L-2-aminobutyrate <=> Ophthalmate. ATP + gamma-L-Glutamyl-L-2-aminobutyrate + Glycine <=> ADP + Orthophosphate + Ophthalmate (R10994, EC 6.3.2.3). Catalysed by glutathione synthase: gshB.
* Oxamate <=> Oxalate. Oxamate + H2O <=> Oxalate + Ammonia (R11617, EC 3.5.1.126). Catalysed by oxamate amidohydrolase: J5J86_03035.
* H. pylori KDO2-lipid IVA <=> Stearoyl-KDO2-lipid IVA. Octadecanoyl-[acyl-carrier protein] + H. pylori KDO2-lipid IVA <=> Stearoyl-KDO2-lipid IVA + Acyl-carrier protein (R12193, EC 2.3.1.-). Catalysed by Kdo2-lipid IVA lauroyltransferase/acyltransferase: J5J86_12580.
* Acyl-[acyl-carrier protein] <=> Acyl phosphate. Acyl-[acyl-carrier protein] + Orthophosphate <=> Acyl phosphate + Acyl-carrier protein (R12240, EC 2.3.1.274). Catalysed by phosphate acyltransferase: plsX (J5J86_17785).
* 2-Aminoethylphosphonate <=> Phosphonoacetaldehyde. 2-Aminoethylphosphonate + Oxygen + H2O <=> Phosphonoacetaldehyde + Ammonia + Hydrogen peroxide (R13389, EC 1.5.3.27). Catalysed by 2-(methylaminoethyl)phosphonate oxidase: J5J86_05505.
* Acyl-[acyl-carrier protein] + Malonyl-[acyl-carrier protein] <=> 3-Oxoacyl-[acyl-carrier protein] + CO2 + Acyl-carrier protein (R02768, EC 2.3.1.179, 2.3.1.41). Catalysed by 3-oxoacyl-[acyl-carrier-protein] synthase I: fabB; 3-oxoacyl-[acyl-carrier-protein] synthase II: fabF, J5J86_12595, J5J86_12600.

Other genes on the map
* ccoN (J5J86_08185): (GenBank) cytochrome-c oxidase, cbb3-type subunit I [K00404; EC 7.1.1.9]
* ccoO (J5J86_08190): cytochrome c oxidase cbb3-type subunit II [K00405]
* ccoP (J5J86_08200): cytochrome c oxidase cbb3-type subunit III [K00406]
* petA (J5J86_21965): (GenBank) ubiquinol-cytochrome c reductase iron-sulfur subunit [K00411; EC 7.1.1.8]
* cydX (J5J86_10410): (GenBank) cytochrome bd-I oxidase subunit CydX [K00424; EC 7.1.1.7]
* J5J86_17345: plasma-membrane proton-efflux P-type ATPase [K01535; EC 7.1.2.1]
* J5J86_13540: F0F1 ATP synthase subunit A [K02108]
* J5J86_14410: F0F1 ATP synthase subunit alpha [K02111; EC 7.1.2.2, 7.2.2.1]
* atpD (J5J86_14420): (GenBank) F0F1 ATP synthase subunit beta [K02112; EC 7.1.2.2, 7.2.2.1]
* J5J86_14425: F0F1 ATP synthase subunit epsilon [K02114]
* J5J86_13175: cytochrome c oxidase assembly protein [K02258]
* ctaD (J5J86_13160): (GenBank) cytochrome c oxidase subunit I [K02274; EC 7.1.1.9]
* coxB (J5J86_13155): (GenBank) cytochrome c oxidase subunit II [K02275; EC 7.1.1.9]
* J5J86_13180: cytochrome c oxidase subunit 3 [K02276; EC 7.1.1.9]
* cyoC (J5J86_17245): cytochrome o ubiquinol oxidase subunit III [K02299]
* cyoD (J5J86_17250): cytochrome o ubiquinol oxidase subunit IV [K02300]
* waaC (J5J86_17725): (GenBank) lipopolysaccharide heptosyltransferase I [K02841; EC 2.4.99.23]
* waaF (J5J86_17485): (GenBank) lipopolysaccharide heptosyltransferase II [K02843; EC 2.4.99.24]
* waaF (J5J86_17720): (GenBank) lipopolysaccharide heptosyltransferase II [K02843; EC 2.4.99.24]
* J5J86_07415: penicillin-binding protein 2 [K03587; EC 3.4.16.4]
* mtgA (J5J86_07175): (GenBank) monofunctional biosynthetic peptidoglycan transglycosylase [K03814; EC 2.4.99.28]
* J5J86_03685: penicillin-binding protein 1A [K05366; EC 2.4.99.28, 3.4.16.4]
* J5J86_04090: PBP1A family penicillin-binding protein [K05366; EC 2.4.99.28, 3.4.16.4]
* J5J86_22775: penicillin-binding protein 1A [K05366; EC 2.4.99.28, 3.4.16.4]
* J5J86_09005: serine hydrolase [K07258; EC 3.4.16.4]
* J5J86_12970: D-alanyl-D-alanine carboxypeptidase [K07258; EC 3.4.16.4]
* ctaD (J5J86_21290): (GenBank) cytochrome c oxidase subunit I [K15408; EC 7.1.1.9]

Modules complete in this genome
* Valine/isoleucine biosynthesis, pyruvate => valine / 2-oxobutanoate => isoleucine (M00019)
* Serine biosynthesis, glycerate-3P => serine (M00020)
* Cysteine biosynthesis, serine => cysteine (M00021)
* Shikimate pathway, phosphoenolpyruvate + erythrose-4P => chorismate (M00022)
* Tryptophan biosynthesis, chorismate => tryptophan (M00023)
* Histidine biosynthesis, PRPP => histidine (M00026)
* Ornithine biosynthesis, glutamate => ornithine (M00028)
* De novo purine biosynthesis, PRPP + glutamine => IMP (M00048)
* Adenine ribonucleotide biosynthesis, IMP => ADP,ATP (M00049)
* Guanine ribonucleotide biosynthesis, IMP => GDP,GTP (M00050)
* Pyrimidine ribonucleotide biosynthesis, UMP => UDP/UTP,CDP/CTP (M00052)
* Cytochrome c oxidase, cbb3-type (M00156)
* beta-Oxidation, acyl-CoA synthesis (M00086)
* Glucuronate degradation, glucuronate => pyruvate + glyceraldehyde-3P (M00061)
* C1-unit interconversion, prokaryotes (M00140)
* Cytochrome bd ubiquinol oxidase (M00153)
* NADH:quinone oxidoreductase, prokaryotes (M00144)
* Succinate dehydrogenase, prokaryotes (M00149)
* Citrate cycle, first carbon oxidation, oxaloacetate => 2-oxoglutarate (M00010)
* Citrate cycle, second carbon oxidation, 2-oxoglutarate => oxaloacetate (M00011)
* Glycolysis, core module involving three-carbon compounds (M00002)
* Gluconeogenesis, oxaloacetate => fructose-6P (M00003)
* PRPP biosynthesis, ribose-5P => PRPP (M00005)
* NAD biosynthesis, aspartate => quinolinate => NAD (M00115)
* Glutathione biosynthesis, glutamate => glutathione (M00118)
* Pentose phosphate pathway, non-oxidative phase, fructose-6P => ribose-5P (M00007)
* Entner-Doudoroff pathway, glucose-6P => glyceraldehyde-3P + pyruvate (M00008)
* Citrate cycle (TCA cycle, Krebs cycle) (M00009)
* Proline biosynthesis, glutamate => proline (M00015)
* Lysine biosynthesis, succinyl-DAP pathway, aspartate => lysine (M00016)
* Methionine biosynthesis, aspartate => homoserine => methionine (M00017)
* Threonine biosynthesis, aspartate => homoserine => threonine (M00018)
* Coenzyme A biosynthesis, pantothenate => CoA (M00120)
* Biotin biosynthesis, pimeloyl-ACP/CoA => biotin (M00123)
* Propanoyl-CoA metabolism, propanoyl-CoA => succinyl-CoA (M00741)
* Assimilatory sulfate reduction, sulfate => H2S (M00176)
* Cytochrome bc1 complex respiratory unit (M00151)
* Cytochrome c oxidase, prokaryotes (M00155)
* UDP-Glc biosynthesis, Glc => UDP-Glc (M00549)
* Glycine cleavage system (M00621)
* Cytochrome o ubiquinol oxidase (M00417)
* Assimilatory nitrate reduction, nitrate => ammonia (M00531)
* Benzoate degradation, benzoate => catechol / methylbenzoate => methylcatechol (M00551)
* Catechol ortho-cleavage, catechol => 3-oxoadipate (M00568)
* Isoleucine biosynthesis, threonine => 2-oxobutanoate => isoleucine (M00570)
* F-type ATPase, prokaryotes and chloroplasts (M00157)
* Phosphate acetyltransferase-acetate kinase pathway, acetyl-CoA => acetate (M00579)
* Leucine biosynthesis, 2-oxoisovalerate => 2-oxoisocaproate (M00432)
* Fatty acid biosynthesis, elongation (M00083)
* CAM (Crassulacean acid metabolism), dark (M00168)
* Pyruvate oxidation, pyruvate => acetyl-CoA (M00307)
* beta-Oxidation (M00087)
* Phosphatidylcholine (PC) biosynthesis, PE => PC (M00091)
* Phosphatidylethanolamine (PE) biosynthesis, PA => PS => PE (M00093)
* CAM (Crassulacean acid metabolism), light (M00169)
* Nitrogen fixation, nitrogen => ammonia (M00175)
* Arginine biosynthesis, ornithine => arginine (M00844)
* dTDP-L-Rha biosynthesis, Glc-1P => dTDP-L-Rha (M00793)
* Lipoic acid biosynthesis, plants and bacteria, octanoyl-ACP => dihydrolipoyl-E2/H (M00881)
* Molybdenum cofactor biosynthesis, GTP => molybdenum cofactor (M00880)
* Proline degradation, proline => glutamate (M00970)
* UDP-GlcNAc biosynthesis, prokaryotes, Fru-6P => UDP-GlcNAc (M00909)
* UDP-MurNAc biosynthesis, Fru-6P => UDP-MurNAc (M00995)
* GDP-L-Fuc biosynthesis, GDP-Man => GDP-L-Fuc (M01016)
* PreQ1 biosynthesis, GTP => 7-Aminomethyl-7-deazaguanine (M00988)
* UDP-GlcA/GalA biosynthesis, UDP-Glc => UDP-GlcA => UDP-GalA (M00999)
* GDP-Man biosynthesis, Fru-6P => GDP-Man (M01000)
